Vitamin B6 metabolism - Streptomyces sp. 769
KEGG pathway stre00750
Organism: Streptomyces sp. 769 (Prokaryotes > Bacteria > Actinomycetota > Streptomyces)
The steps and any description are KEGG's general ones. This genome's genes are matched to them by orthology.
Class: Metabolism > Metabolism of cofactors and vitamins

## Reactions
2-Oxo-3-hydroxy-4-phosphobutanoate <=> O-Phospho-4-hydroxy-L-threonine. O-Phospho-4-hydroxy-L-threonine + 2-Oxoglutarate <=> 2-Oxo-3-hydroxy-4-phosphobutanoate + L-Glutamate (R05085, EC 2.6.1.52). Catalysed by phosphoserine aminotransferase: GZL_03988.
Pyridoxine phosphate => Pyridoxal phosphate. Pyridoxine phosphate + Oxygen <=> Hydrogen peroxide + Pyridoxal phosphate (R00278, EC 1.4.3.5). Catalysed by pyridoxamine 5'-phosphate oxidase: GZL_05156, GZL_03965.
D-Ribose 5-phosphate + D-Glyceraldehyde 3-phosphate + L-Glutamine => Pyridoxal phosphate. D-Ribose 5-phosphate + D-Glyceraldehyde 3-phosphate + L-Glutamine <=> Pyridoxal phosphate + L-Glutamate + 3 H2O + Orthophosphate (R10089, EC 4.3.3.6). Catalysed by pyridoxal 5'-phosphate synthase pdxS subunit: GZL_07172; pyridoxal 5'-phosphate synthase pdxT subunit: GZL_07173.
O-Phospho-4-hydroxy-L-threonine => 4-Hydroxy-L-threonine. O-Phospho-4-hydroxy-L-threonine + H2O <=> 4-Hydroxy-L-threonine + Orthophosphate (R05086, EC 4.2.3.1). Catalysed by threonine synthase: GZL_03391, GZL_04045.
Pyridoxine <=> Pyridoxal. Pyridoxine + NADP+ <=> Pyridoxal + NADPH + H+ (R01708, EC 1.1.1.65). Catalysed by pyridoxine 4-dehydrogenase: GZL_05947, GZL_02363, GZL_03698.
Pyridoxine <=> Pyridoxal. Pyridoxine + Oxygen <=> Pyridoxal + Hydrogen peroxide (R01711, EC 1.4.3.5). Catalysed by pyridoxamine 5'-phosphate oxidase: GZL_05156, GZL_03965.
Pyridoxamine phosphate => Pyridoxal phosphate. Pyridoxamine phosphate + H2O + Oxygen <=> Pyridoxal phosphate + Ammonia + Hydrogen peroxide (R00277, EC 1.4.3.5). Catalysed by pyridoxamine 5'-phosphate oxidase: GZL_05156, GZL_03965.
Pyridoxamine <=> Pyridoxal. Pyridoxamine + H2O + Oxygen <=> Pyridoxal + Ammonia + Hydrogen peroxide (R01710, EC 1.4.3.5). Catalysed by pyridoxamine 5'-phosphate oxidase: GZL_05156, GZL_03965.

## Modules complete in this genome
Pyridoxal phosphate biosynthesis, R5P + glyceraldehyde-3P + glutamine => pyridoxal-P (M00916)
